Benzoate degradation in an organism or community that the file does not name
Subsystem of Enterococcus_faeciumNCTC7171_GCF_900447735.1_genome.RAST.mdl (ModelSEED/MicrobiomeNotebooks), a genome-scale metabolic model of an organism or community that the file does not name. It holds 4 reactions.
The model file names no subsystems; reactions are grouped by the subsystem or pathway that their identifiers have in BiGG, VMH, KEGG or MetaCyc, so a group may be only a fragment of its pathway.

1. dicarboxylate 3oxoacyl-coa thiolase (c7:0), EC 2.3.1.-
   Glutaryl-CoA + Acetyl-CoA → CoA + 3-Ketopimelyl-CoA  (cytosol_0)

2. 3-hydroxypimeloyl-CoA:NAD+ oxidoreductase, EC 1.1.1.259
   NADH + 3-Ketopimelyl-CoA + H+ → 3-Hydroxypimelyl-CoA + NAD  (cytosol_0)

3. dicarboxylate enoyl-coa hydratase (c7:0), EC 4.2.1.-
   3-Hydroxypimelyl-CoA → 6-Carboxyhex-2-enoyl-CoA + H2O  (cytosol_0)

4. pimeloyl-CoA:NAD+ oxidoreductase, EC 1.3.1.62
   6-Carboxyhex-2-enoyl-CoA + NADH → Pimeloyl-CoA + NAD  (cytosol_0)